Pathway: Metabolic pathways - Corynebacterium terpenotabidum (part 6 of 6)
KEGG pathway cter01100
Organism: Corynebacterium terpenotabidum (Prokaryotes > Bacteria > Actinomycetota > Corynebacterium)
Genes are placed on KEGG's reference pathway by orthology. The organism may not use every step.

Further reactions:
Nicotinate D-ribonucleotide <=> Nicotinate. Nicotinate D-ribonucleotide + Diphosphate + ADP + Orthophosphate <=> Nicotinate + 5-Phospho-alpha-D-ribose 1-diphosphate + ATP + H2O + H+ (R01724, EC 6.3.4.21). Catalysed by nicotinate phosphoribosyltransferase: A606_03220.
Nicotinate <=> Nicotinamide. Nicotinamide + H2O <=> Nicotinate + Ammonia (R01268, EC 3.5.1.19). Catalysed by nicotinamidase/pyrazinamidase: A606_07870.
Nicotinate D-ribonucleoside <=> Nicotinate. Nicotinate D-ribonucleoside + Orthophosphate <=> Nicotinate + alpha-D-Ribose 1-phosphate + H+ (R02295, EC 2.4.2.1). Catalysed by purine-nucleoside phosphorylase: A606_08925.
NAD+ <=> NADP+. ATP + NAD+ <=> ADP + NADP+ (R00104, EC 2.7.1.23). Catalysed by NAD+ kinase: ppnK (A606_05150).
NAD+ <=> NADP+. NADPH + NAD+ + H+ <=> NADP+ + NADH + H+ (R13176, EC 7.1.1.1). Catalysed by proton-translocating NAD(P)+ transhydrogenase subunit alpha: pntA (A606_07235); proton-translocating NAD(P)+ transhydrogenase subunit beta: A606_07230.
dGDP <=> dGTP. dGTP + Pyruvate <=> dGDP + Phosphoenolpyruvate (R01858, EC 2.7.1.40). Catalysed by pyruvate kinase: A606_04925.
dGDP <=> dGMP. ATP + dGMP <=> ADP + dGDP (R02090, EC 2.7.4.8). Catalysed by guanylate kinase: gmk.
4-Guanidinobutanamide <=> 4-Guanidinobutanoate. 4-Guanidinobutanamide + H2O <=> 4-Guanidinobutanoate + Ammonia (R03180, EC 3.5.1.4). Catalysed by amidase: A606_00890, A606_05365.
D-Arginine <=> 5-Guanidino-2-oxopentanoate. D-Arginine + H2O + Oxygen <=> 5-Guanidino-2-oxopentanoate + Ammonia + Hydrogen peroxide (R02923, EC 1.4.3.3). Catalysed by D-amino-acid oxidase: A606_11110.
Indole <=> L-Tryptophan. L-Serine + Indole <=> L-Tryptophan + H2O (R00674, EC 4.2.1.20). Catalysed by tryptophan synthase alpha chain: trpA; tryptophan synthase beta chain: A606_04910.
Pyridoxamine phosphate <=> Pyridoxamine. ATP + Pyridoxamine <=> ADP + Pyridoxamine phosphate (R02493, EC 2.7.1.35). Catalysed by pyridoxine kinase: A606_05395.
D-Gluconic acid <=> 6-Phospho-D-gluconate. ATP + D-Gluconic acid <=> ADP + 6-Phospho-D-gluconate (R01737, EC 2.7.1.12). Catalysed by gluconokinase: A606_00445, A606_02630.
O-Phospho-L-serine <=> L-Cysteine. O-Phospho-L-serine + Hydrogen sulfide <=> L-Cysteine + Orthophosphate (R07274, EC 2.5.1.47). Catalysed by cysteine synthase: A606_02690.
Thiamine <=> 5-(2-Hydroxyethyl)-4-methylthiazole + 4-Amino-5-hydroxymethyl-2-methylpyrimidine. Thiamine + H2O <=> 4-Amino-5-hydroxymethyl-2-methylpyrimidine + 5-(2-Hydroxyethyl)-4-methylthiazole + H+ (R02133, EC 3.5.99.2). Catalysed by thiaminase (transcriptional activator TenA): A606_08230.
4-Amino-5-aminomethyl-2-methylpyrimidine <=> 4-Amino-5-hydroxymethyl-2-methylpyrimidine. 4-Amino-5-aminomethyl-2-methylpyrimidine + H2O <=> 4-Amino-5-hydroxymethyl-2-methylpyrimidine + Ammonia (R09993, EC 3.5.99.2). Catalysed by thiaminase (transcriptional activator TenA): A606_08230.
Thymine <=> Thymidine. Thymidine + Orthophosphate <=> Thymine + 2-Deoxy-D-ribose 1-phosphate (R01570, EC 2.4.2.4). Catalysed by thymidine phosphorylase: deoA (A606_11595).
dTTP <=> dTMP. dTTP + H2O <=> dTMP + Diphosphate (R11323, EC 3.6.1.-). Catalysed by nucleoside triphosphate pyrophosphatase: A606_08895.
Pimeloyl-CoA <=> 6-Carboxyhex-2-enoyl-CoA. Pimeloyl-CoA + NAD+ <=> 6-Carboxyhex-2-enoyl-CoA + NADH + H+ (R05311, EC 1.3.1.62). Catalysed by pimeloyl-CoA dehydrogenase large subunit: A606_04420.
3-Hydroxypimeloyl-CoA <=> 3-Oxopimeloyl-CoA. 3-Hydroxypimeloyl-CoA + NAD+ <=> 3-Oxopimeloyl-CoA + NADH + H+ (R05305, EC 1.1.1.35). Catalysed by 3-hydroxyacyl-CoA dehydrogenase / enoyl-CoA hydratase / 3-hydroxybutyryl-CoA epimerase: A606_01190.
3-Oxopimeloyl-CoA <=> Glutaryl-CoA. 3-Oxopimeloyl-CoA + CoA <=> Glutaryl-CoA + Acetyl-CoA (R05586, EC 2.3.1.16). Catalysed by acetyl-CoA acyltransferase: A606_00490.
Biotin <=> Biotinyl-5'-AMP. ATP + Biotin <=> Diphosphate + Biotinyl-5'-AMP (R01074, EC 6.3.4.15). Catalysed by BirA family transcriptional regulator, biotin operon repressor / biotin---[acetyl-CoA-carboxylase] ligase: A606_08880.
Biotinyl-5'-AMP <=> Holo-[carboxylase]. Biotinyl-5'-AMP + Apo-[carboxylase] <=> AMP + Holo-[carboxylase] (R05145, EC 6.3.4.15). Catalysed by BirA family transcriptional regulator, biotin operon repressor / biotin---[acetyl-CoA-carboxylase] ligase: A606_08880.
(S)-Allantoin <=> (R)(-)-Allantoin (R03925, EC 5.1.99.3). Catalysed by allantoin racemase: A606_11060.
Urea <=> HCO3-. Urea + 2 H2O <=> HCO3- + 2 Ammonia (R13420, EC 3.5.1.5). Catalysed by urease subunit alpha: ureC (A606_10970); urease subunit beta: A606_10975; urease subunit gamma: A606_10985.
HCO3- <=> CO2. HCO3- + H+ <=> CO2 + H2O (R10092, EC 4.2.1.1). Catalysed by carbonic anhydrase: A606_02100.
Maltose <=> D-Glucose. Maltose + H2O <=> 2 D-Glucose (R00028, EC 3.2.1.20). Catalysed by alpha-glucosidase: A606_03005.
Tetrahydrobiopterin <=> 7,8-Dihydrobiopterin. Tetrahydrobiopterin + NADP+ <=> 7,8-Dihydrobiopterin + NADPH + H+ (R11765, EC 1.5.1.3). Catalysed by dihydrofolate reductase: A606_02890.
Naringenin <=> Naringenin 7-O-beta-D-glucoside. Naringenin 7-O-beta-D-glucoside + H2O <=> Naringenin + beta-D-Glucose (R13081, EC 3.2.1.21). Catalysed by beta-glucosidase: A606_00455.
(S)-4-Hydroxymandelonitrile <=> Dhurrin. Dhurrin + H2O <=> (S)-4-Hydroxymandelonitrile + beta-D-Glucose (R10035, EC 3.2.1.21). Catalysed by beta-glucosidase: A606_00455.
Sphinganine <=> Dihydroceramide. Dihydroceramide + H2O <=> Fatty acid + Sphinganine (R06518, EC 3.5.1.23). Catalysed by neutral ceramidase: A606_04245.
Phytosphingosine <=> Phytoceramide. Phytoceramide + H2O <=> Fatty acid + Phytosphingosine (R06528, EC 3.5.1.23). Catalysed by neutral ceramidase: A606_04245.
Reduced FMN <=> FMN. Reduced FMN + NADP+ <=> FMN + NADPH + H+ (R05706, EC 1.5.1.38). Catalysed by FMN reductase: A606_02865.
5-Oxoproline <=> L-Glutamate. ATP + 5-Oxoproline + 2 H2O <=> ADP + Orthophosphate + L-Glutamate (R00251, EC 3.5.2.9). Catalysed by 5-oxoprolinase (ATP-hydrolysing) subunit A: A606_02755.
Propanoate <=> Propanoyl phosphate. ATP + Propanoate <=> ADP + Propanoyl phosphate (R01353, EC 2.7.2.1). Catalysed by acetate kinase: A606_01755.
D-Tagatose 6-phosphate <=> D-Tagatose 1,6-bisphosphate. D-Tagatose 6-phosphate + ATP <=> D-Tagatose 1,6-bisphosphate + ADP (R03236, EC 2.7.1.11). Catalysed by ATP-dependent phosphofructokinase / diphosphate-dependent phosphofructokinase: A606_07245.
myo-Inositol 4-phosphate <=> myo-Inositol. myo-Inositol 4-phosphate + H2O <=> myo-Inositol + Orthophosphate (R01186, EC 3.1.3.25). Catalysed by myo-inositol-1(or 4)-monophosphatase: A606_04880, A606_06275.
3,4-Dihydroxymandelaldehyde <=> 3,4-Dihydroxyphenylethyleneglycol. 3,4-Dihydroxyphenylethyleneglycol + NAD+ <=> 3,4-Dihydroxymandelaldehyde + NADH + H+ (R04880, EC 1.1.1.1). Catalysed by alcohol dehydrogenase, propanol-preferring: A606_02720, A606_03375, A606_06975, A606_11420.
Creatine <=> Sarcosine. Creatine + H2O <=> Sarcosine + Urea (R01566, EC 3.5.3.3). Catalysed by creatinase: A606_03785.
N-Methylhydantoin <=> N-Carbamoylsarcosine. ATP + N-Methylhydantoin + 2 H2O <=> ADP + Orthophosphate + N-Carbamoylsarcosine (R03187, EC 3.5.2.14). Catalysed by N-methylhydantoinase A: A606_11260; N-methylhydantoinase B: A606_11255.
3'-Phosphoadenylyl sulfate <=> Adenylyl sulfate. 3'-Phosphoadenylyl sulfate + H2O <=> Adenylyl sulfate + Orthophosphate (R00508, EC 3.1.3.7). Catalysed by 3'(2'), 5'-bisphosphate nucleotidase: A606_02910.
UDP-L-arabinose <=> UDP-L-arabinofuranose (R09009, EC 5.4.99.9). Catalysed by UDP-galactopyranose mutase: A606_00960.
Raffinose <=> Melibiose. Raffinose + H2O <=> Melibiose + D-Fructose (R02410, EC 3.2.1.26). Catalysed by beta-fructofuranosidase: A606_07575.
Stachyose <=> D-Gal alpha 1->6D-Gal alpha 1->6D-Glucose. Stachyose + H2O <=> D-Gal alpha 1->6D-Gal alpha 1->6D-Glucose + D-Fructose (R03635, EC 3.2.1.26). Catalysed by beta-fructofuranosidase: A606_07575.
sn-Glycerol 3-phosphate <=> Glycerol. sn-Glycerol 3-phosphate + H2O <=> Glycerol + Orthophosphate (R00841, EC 3.1.3.21). Catalysed by glycerol-1-phosphatase: A606_05140.
sn-Glycerol 3-phosphate <=> Glycerone phosphate. sn-Glycerol 3-phosphate + NAD+ <=> Glycerone phosphate + NADH + H+ (R00842, EC 1.1.1.94). Catalysed by glycerol-3-phosphate dehydrogenase (NAD(P)+): gpsA (A606_07050).
sn-Glycerol 3-phosphate <=> Glycerone phosphate. sn-Glycerol 3-phosphate + NADP+ <=> Glycerone phosphate + NADPH + H+ (R00844, EC 1.1.1.94). Catalysed by glycerol-3-phosphate dehydrogenase (NAD(P)+): gpsA.
sn-Glycerol 3-phosphate <=> Glycerol. ATP + Glycerol <=> ADP + sn-Glycerol 3-phosphate (R00847, EC 2.7.1.30). Catalysed by glycerol kinase: A606_08910.
sn-Glycerol 3-phosphate <=> Glycerone phosphate. sn-Glycerol 3-phosphate + FAD <=> Glycerone phosphate + FADH2 (R00848, EC 1.1.5.3). Catalysed by glycerol-3-phosphate dehydrogenase: A606_11355.
Acylglycerone phosphate <=> O-Alkylglycerone phosphate. Acylglycerone phosphate + Long-chain alcohol <=> O-Alkylglycerone phosphate + Long-chain acid anion (R04311, EC 2.5.1.26). Catalysed by alkyldihydroxyacetonephosphate synthase: A606_11350.
1,2-Diacyl-sn-glycerol <=> Phosphatidate. ATP + 1,2-Diacyl-sn-glycerol <=> ADP + Phosphatidate (R02240, EC 2.7.1.107). Catalysed by diacylglycerol kinase (ATP): A606_11345.
cis-4-Hydroxy-D-proline <=> 1-Pyrroline-4-hydroxy-2-carboxylate. cis-4-Hydroxy-D-proline + Oxygen <=> 1-Pyrroline-4-hydroxy-2-carboxylate + Hydrogen peroxide (R04221, EC 1.4.3.3). Catalysed by D-amino-acid oxidase: A606_11110.
CDP-diacylglycerol <=> Phosphatidylglycerophosphate. CDP-diacylglycerol + sn-Glycerol 3-phosphate <=> CMP + Phosphatidylglycerophosphate (R01801, EC 2.7.8.5). Catalysed by CDP-diacylglycerol---glycerol-3-phosphate 3-phosphatidyltransferase: A606_06510.
Cardiolipin <=> Phosphatidylglycerol. 2 Phosphatidylglycerol <=> Cardiolipin + Glycerol (R07390, EC 2.7.8.-). Catalysed by cardiolipin synthase A/B: A606_01795.
D-Glucose 6-phosphate <=> D-Glucose. ATP + D-Glucose <=> ADP + D-Glucose 6-phosphate (R00299, EC 2.7.1.2). Catalysed by glucokinase: A606_04555.
D-Glucose 6-phosphate <=> D-Fructose 6-phosphate (R00771, EC 5.3.1.9). Catalysed by glucose-6-phosphate isomerase: pgi.
D-Glucose 6-phosphate <=> 1D-myo-Inositol 3-phosphate (R07324, EC 5.5.1.4). Catalysed by myo-inositol-1-phosphate synthase: A606_11785.
D-Ornithine <=> 5-Amino-2-oxopentanoic acid. D-Ornithine + H2O + Oxygen <=> 5-Amino-2-oxopentanoic acid + Ammonia + Hydrogen peroxide (R02457, EC 1.4.3.3). Catalysed by D-amino-acid oxidase: A606_11110.
D-Ornithine <=> D-Arginine. D-Arginine + H2O <=> D-Ornithine + Urea (R02458, EC 3.5.3.10). Catalysed by guanidinobutyrase / D-arginase: A606_03800.
Cys-Gly <=> Glycine + L-Cysteine. Cys-Gly + H2O <=> L-Cysteine + Glycine (R00899, EC 3.4.11.1, 3.4.11.2). Catalysed by leucyl aminopeptidase: A606_04470, A606_07585; aminopeptidase N: A606_03450.
R-S-Cysteinylglycine <=> S-Substituted L-cysteine. R-S-Cysteinylglycine + H2O <=> S-Substituted L-cysteine + Glycine (R04951, EC 3.4.11.1, 3.4.11.2). Catalysed by leucyl aminopeptidase: A606_04470, A606_07585; aminopeptidase N: A606_03450.
Glutathione disulfide <=> Glutathione. Hydrogen peroxide + 2 Glutathione <=> Glutathione disulfide + 2 H2O (R00274, EC 1.11.1.9). Catalysed by glutathione peroxidase: A606_11715.
Nitroalkane <=> Nitrite. Ethylnitronate + Oxygen + Reduced FMN <=> Acetaldehyde + Nitrite + FMN + H2O (R00025, EC 1.13.12.16). Catalysed by nitronate monooxygenase: A606_10925.
L-Asparagine <=> L-Aspartate. L-Asparagine + H2O <=> L-Aspartate + Ammonia (R00485, EC 3.5.1.1). Catalysed by L-asparaginase: A606_04735.
L-Asparagine <=> L-Aspartate. ATP + L-Aspartate + L-Glutamine + H2O <=> AMP + Diphosphate + L-Asparagine + L-Glutamate (R00578, EC 6.3.5.4). Catalysed by asparagine synthase (glutamine-hydrolysing): A606_04495.
ITP <=> IMP. ITP + H2O <=> IMP + Diphosphate (R00720, EC 3.6.1.66). Catalysed by XTP/dITP diphosphohydrolase: A606_03260.
ITP <=> IDP. ATP + IDP <=> ADP + ITP (R00722, EC 2.7.4.6). Catalysed by nucleoside-diphosphate kinase: ndk.
Ethanol <=> Acetaldehyde. Ethanol + NADP+ <=> Acetaldehyde + NADPH + H+ (R00746, EC 1.1.1.2). Catalysed by alcohol dehydrogenase (NADP+): A606_04435.
Ethanol <=> Acetaldehyde. Ethanol + NAD+ <=> Acetaldehyde + NADH + H+ (R00754, EC 1.1.1.1). Catalysed by alcohol dehydrogenase, propanol-preferring: A606_02720, A606_03375, A606_06975, A606_11420.
Dolichyl phosphate D-mannose <=> GDP-mannose + Dolichyl phosphate. GDP-mannose + Dolichyl phosphate <=> GDP + Dolichyl phosphate D-mannose (R01009, EC 2.4.1.83). Catalysed by dolichol-phosphate mannosyltransferase: A606_05470.
D-Ribose <=> D-Ribose 5-phosphate. ATP + D-Ribose <=> ADP + D-Ribose 5-phosphate (R01051, EC 2.7.1.15). Catalysed by ribokinase: A606_11825.
O-Acetyl-L-homoserine <=> L-Homocysteine. O-Acetyl-L-homoserine + Hydrogen sulfide <=> L-Homocysteine + Acetate (R01287, EC 2.5.1.49). Catalysed by O-acetylhomoserine (thiol)-lyase: A606_09120.
(R)-S-Lactoylglutathione <=> (R)-Lactate. (R)-S-Lactoylglutathione + H2O <=> Glutathione + (R)-Lactate (R01736, EC 3.1.2.6). Catalysed by hydroxyacylglutathione hydrolase: A606_06085.
O-Acetyl-L-homoserine <=> L-Homoserine. Acetyl-CoA + L-Homoserine <=> CoA + O-Acetyl-L-homoserine (R01776, EC 2.3.1.31). Catalysed by homoserine O-acetyltransferase/O-succinyltransferase: metX.
O-Acetyl-L-homoserine <=> L-Homocysteine. O-Acetyl-L-homoserine + Thiosulfate + Thioredoxin + H+ <=> L-Homocysteine + Sulfite + Thioredoxin disulfide + Acetate (R02026). Catalysed by cystathionine gamma-synthase: A606_11435; O-acetylhomoserine (thiol)-lyase: A606_09120.
Nicotinamide-beta-riboside <=> Nicotinamide. Nicotinamide-beta-riboside + Orthophosphate <=> Nicotinamide + alpha-D-Ribose 1-phosphate (R02294, EC 2.4.2.1). Catalysed by purine-nucleoside phosphorylase: A606_08925.
Nicotinamide D-ribonucleotide <=> NAD+. ATP + Nicotinamide D-ribonucleotide <=> Diphosphate + NAD+ (R00137, EC 2.7.7.18). Catalysed by nicotinate-nucleotide adenylyltransferase: nadD.
Nicotinamide D-ribonucleotide <=> Nicotinate D-ribonucleotide. Nicotinamide D-ribonucleotide + H2O <=> Nicotinate D-ribonucleotide + Ammonia (R02322, EC 3.5.1.42). Catalysed by nicotinamide-nucleotide amidase: A606_06505.
Deoxycytidine <=> Deoxyuridine. Deoxycytidine + H2O <=> Deoxyuridine + Ammonia (R02485, EC 3.5.4.5). Catalysed by cytidine deaminase: A606_11600.
Deoxyuridine <=> Uracil. Deoxyuridine + Orthophosphate <=> Uracil + 2-Deoxy-D-ribose 1-phosphate (R02484, EC 2.4.2.4, 2.4.2.1). Catalysed by thymidine phosphorylase: deoA; purine-nucleoside phosphorylase: A606_08925.
beta-D-Fructose 6-phosphate <=> alpha-D-Glucose 6-phosphate. alpha-D-Glucose 6-phosphate <=> beta-D-Fructose 6-phosphate (R02740, EC 5.3.1.9). Catalysed by glucose-6-phosphate isomerase: pgi.
2-Deoxy-D-ribose 5-phosphate <=> D-Glyceraldehyde 3-phosphate. 2-Deoxy-D-ribose 5-phosphate <=> D-Glyceraldehyde 3-phosphate + Acetaldehyde (R01066, EC 4.1.2.4). Catalysed by deoxyribose-phosphate aldolase: A606_10215.
2-Deoxy-D-ribose 5-phosphate <=> Deoxyribose. 2-Deoxy-D-ribose 5-phosphate + ADP <=> Deoxyribose + ATP (R02750, EC 2.7.1.15). Catalysed by ribokinase: A606_11825.
3-Oxoacyl-[acyl-carrier protein] <=> (3R)-3-Hydroxyacyl-[acyl-carrier protein]. (3R)-3-Hydroxyacyl-[acyl-carrier protein] + NADP+ <=> 3-Oxoacyl-[acyl-carrier protein] + NADPH + H+ (R02767, EC 1.1.1.100). Catalysed by 3-oxoacyl-[acyl-carrier protein] reductase: A606_04010, fabG.
UDP-N-acetylmuramoyl-L-alanine <=> UDP-N-acetylmuramoyl-L-alanyl-D-glutamate. ATP + UDP-N-acetylmuramoyl-L-alanine + D-Glutamate <=> ADP + Orthophosphate + UDP-N-acetylmuramoyl-L-alanyl-D-glutamate (R02783, EC 6.3.2.9). Catalysed by UDP-N-acetylmuramoylalanine--D-glutamate ligase: murD (A606_04665).
UDP-N-acetylmuramoyl-L-alanyl-gamma-D-glutamyl-L-lysine <=> UDPMurNAc(oyl-L-Ala-D-gamma-Glu-L-Lys-D-Ala-D-Ala). ATP + UDP-N-acetylmuramoyl-L-alanyl-gamma-D-glutamyl-L-lysine + D-Alanyl-D-alanine <=> ADP + Orthophosphate + UDPMurNAc(oyl-L-Ala-D-gamma-Glu-L-Lys-D-Ala-D-Ala) (R04573, EC 6.3.2.10). Catalysed by UDP-N-acetylmuramoyl-tripeptide--D-alanyl-D-alanine ligase: A606_04655.
UDPMurNAc(oyl-L-Ala-D-gamma-Glu-L-Lys-D-Ala-D-Ala) <=> MurAc(oyl-L-Ala-D-gamma-Glu-L-Lys-D-Ala-D-Ala)-diphospho-undecaprenol. UDPMurNAc(oyl-L-Ala-D-gamma-Glu-L-Lys-D-Ala-D-Ala) + di-trans,poly-cis-Undecaprenyl phosphate <=> UMP + MurAc(oyl-L-Ala-D-gamma-Glu-L-Lys-D-Ala-D-Ala)-diphospho-undecaprenol (R05629, EC 2.7.8.13). Catalysed by phospho-N-acetylmuramoyl-pentapeptide-transferase: mraY.
MurAc(oyl-L-Ala-D-gamma-Glu-L-Lys-D-Ala-D-Ala)-diphospho-undecaprenol <=> Undecaprenyl-diphospho-N-acetylmuramoyl-(N-acetylglucosamine)-L-alanyl-gamma-D-glutamyl-L-lysyl-D-alanyl-D-alanine. MurAc(oyl-L-Ala-D-gamma-Glu-L-Lys-D-Ala-D-Ala)-diphospho-undecaprenol + UDP-N-acetyl-alpha-D-glucosamine <=> Undecaprenyl-diphospho-N-acetylmuramoyl-(N-acetylglucosamine)-L-alanyl-gamma-D-glutamyl-L-lysyl-D-alanyl-D-alanine + UDP (R05662, EC 2.4.1.227). Catalysed by UDP-N-acetylglucosamine--N-acetylmuramyl-(pentapeptide) pyrophosphoryl-undecaprenol N-acetylglucosamine transferase: murG.
Undecaprenyl-diphospho-N-acetylmuramoyl-(N-acetylglucosamine)-L-alanyl-gamma-D-glutamyl-L-lysyl-D-alanyl-D-alanine <=> Undecaprenyl-diphospho-N-acetylmuramoyl-(N-acetylglucosamine)-L-alanyl-D-isoglutaminyl-L-lysyl-D-alanyl-D-alanine. ATP + Undecaprenyl-diphospho-N-acetylmuramoyl-(N-acetylglucosamine)-L-alanyl-gamma-D-glutamyl-L-lysyl-D-alanyl-D-alanine + Ammonia <=> ADP + Orthophosphate + Undecaprenyl-diphospho-N-acetylmuramoyl-(N-acetylglucosamine)-L-alanyl-D-isoglutaminyl-L-lysyl-D-alanyl-D-alanine (R05030, EC 6.3.5.13). Catalysed by lipid II isoglutaminyl synthase (glutamine-hydrolysing): A606_10655; lipid II isoglutaminyl synthase (glutamine-hydrolysing): A606_10650.
XTP <=> Xanthosine 5'-phosphate. XTP + H2O <=> Xanthosine 5'-phosphate + Diphosphate (R02720, EC 3.6.1.66). Catalysed by XTP/dITP diphosphohydrolase: A606_03260.
Pantetheine <=> Pantetheine 4'-phosphate. ATP + Pantetheine <=> ADP + Pantetheine 4'-phosphate (R02971, EC 2.7.1.33). Catalysed by type I pantothenate kinase: A606_07880.
3-Mercaptolactate <=> Mercaptopyruvate. 3-Mercaptolactate + NAD+ <=> Mercaptopyruvate + NADH + H+ (R03104, EC 1.1.1.27). Catalysed by L-lactate dehydrogenase: ldh.
UDP-N-acetylmuramoyl-L-alanine <=> UDP-N-acetylmuramate. ATP + UDP-N-acetylmuramate + L-Alanine <=> ADP + Orthophosphate + UDP-N-acetylmuramoyl-L-alanine (R03193, EC 6.3.2.8). Catalysed by UDP-N-acetylmuramate--alanine ligase: murC (A606_04680).
O-Acetyl-L-homoserine <=> L-Cystathionine. O-Acetyl-L-homoserine + L-Cysteine <=> L-Cystathionine + Acetate (R03217, EC 2.5.1.48). Catalysed by cystathionine gamma-synthase: A606_11435.
Carbamate <=> Carbamoyl phosphate. ATP + Carbamate <=> ADP + Carbamoyl phosphate (R01395, EC 6.3.5.5). Catalysed by carbamoyl-phosphate synthase large subunit: carB; carbamoyl-phosphate synthase small subunit: A606_05940.
D-Allose 6-phosphate <=> D-Allulose 6-phosphate (R09030, EC 5.3.1.6). Catalysed by ribose 5-phosphate isomerase B: A606_03465.
L-Selenocysteine <=> L-Alanine + Hydrogen selenide. L-Selenocysteine + Reduced acceptor <=> Hydrogen selenide + L-Alanine + Acceptor (R03599, EC 4.4.1.16). Catalysed by cysteine desulfurase / selenocysteine lyase: A606_05705.
Glutaminyl-tRNA <=> L-Glutamyl-tRNA(Gln). Glutaminyl-tRNA + L-Glutamate + Orthophosphate + ADP <=> L-Glutamyl-tRNA(Gln) + L-Glutamine + ATP + H2O (R03905, EC 6.3.5.7). Catalysed by aspartyl-tRNA(Asn)/glutamyl-tRNA(Gln) amidotransferase subunit A: A606_07265; aspartyl-tRNA(Asn)/glutamyl-tRNA(Gln) amidotransferase subunit B: gatB (A606_07240); aspartyl-tRNA(Asn)/glutamyl-tRNA(Gln) amidotransferase subunit C: A606_07270.
3-Hydroxyisovaleryl-CoA <=> 3-Methylcrotonyl-CoA. 3-Hydroxyisovaleryl-CoA <=> 3-Methylcrotonyl-CoA + H2O (R04137, EC 4.2.1.17). Catalysed by enoyl-CoA hydratase: A606_02695; 3-hydroxyacyl-CoA dehydrogenase / enoyl-CoA hydratase / 3-hydroxybutyryl-CoA epimerase: A606_01190.
(2S,3S)-3-Hydroxy-2-methylbutanoyl-CoA <=> 2-Methylacetoacetyl-CoA. (2S,3S)-3-Hydroxy-2-methylbutanoyl-CoA + NAD+ <=> 2-Methylacetoacetyl-CoA + NADH + H+ (R04203, EC 1.1.1.35). Catalysed by 3-hydroxyacyl-CoA dehydrogenase / enoyl-CoA hydratase / 3-hydroxybutyryl-CoA epimerase: A606_01190.
(2S,3S)-3-Hydroxy-2-methylbutanoyl-CoA <=> 2-Methylbut-2-enoyl-CoA. (2S,3S)-3-Hydroxy-2-methylbutanoyl-CoA <=> 2-Methylbut-2-enoyl-CoA + H2O (R04204, EC 4.2.1.17). Catalysed by enoyl-CoA hydratase: A606_02695; 3-hydroxyacyl-CoA dehydrogenase / enoyl-CoA hydratase / 3-hydroxybutyryl-CoA epimerase: A606_01190.
2-Methylbut-2-enoyl-CoA <=> (S)-2-Methylbutanoyl-CoA. (S)-2-Methylbutanoyl-CoA + Acceptor <=> 2-Methylbut-2-enoyl-CoA + Reduced acceptor (R03172, EC 1.3.8.5, 1.3.8.7). Catalysed by acyl-CoA dehydrogenase: A606_01615, A606_02030, A606_08365; short-chain 2-methylacyl-CoA dehydrogenase: A606_08410.
4-Hydroxyphenylethanol <=> 4-Hydroxyphenylacetaldehyde. 4-Hydroxyphenylethanol + NAD+ <=> 4-Hydroxyphenylacetaldehyde + NADH + H+ (R04304, EC 1.1.1.90). Catalysed by aryl-alcohol dehydrogenase: A606_06785.
3-(3-Hydroxyphenyl)propanoic acid <=> 3-(2,3-Dihydroxyphenyl)propanoate. 3-(3-Hydroxyphenyl)propanoic acid + Oxygen + NADH + H+ <=> 3-(2,3-Dihydroxyphenyl)propanoate + H2O + NAD+ (R06786, EC 1.14.13.127). Catalysed by 3-(3-hydroxy-phenyl)propionate hydroxylase: mhpA.
Phenylpropanoate <=> cis-3-(Carboxy-ethyl)-3,5-cyclo-hexadiene-1,2-diol. Phenylpropanoate + Oxygen + NADH + H+ <=> cis-3-(Carboxy-ethyl)-3,5-cyclo-hexadiene-1,2-diol + NAD+ (R06782, EC 1.14.12.19). Catalysed by 3-phenylpropionate/trans-cinnamate dioxygenase ferredoxin reductase component: A606_11495.
L-Selenocysteine <=> L-Selenocystathionine. O-Phosphorylhomoserine + L-Selenocysteine <=> L-Selenocystathionine + Orthophosphate (R04944, EC 2.5.1.48). Catalysed by cystathionine gamma-synthase: A606_11435.
L-Selenocystathionine <=> Selenohomocysteine. L-Selenocystathionine + H2O <=> Selenohomocysteine + Ammonia + Pyruvate (R04941, EC 4.4.1.13). Catalysed by cysteine-S-conjugate beta-lyase: A606_04100.
Selenohomocysteine <=> L-Selenomethionine. Selenohomocysteine + 5-Methyltetrahydropteroyltri-L-glutamate <=> L-Selenomethionine + Tetrahydropteroyltri-L-glutamate (R09365, EC 2.1.1.14). Catalysed by 5-methyltetrahydropteroyltriglutamate--homocysteine methyltransferase: A606_01645, A606_02725.
L-Selenomethionine <=> Selenomethionyl-tRNA(Met). ATP + L-Selenomethionine + tRNA(Met) <=> AMP + Diphosphate + Selenomethionyl-tRNA(Met) (R04773, EC 6.1.1.10). Catalysed by methionyl-tRNA synthetase: A606_08235.
L-Selenocysteine <=> L-Selenocystathionine. O-Succinyl-L-homoserine + L-Selenocysteine <=> L-Selenocystathionine + Succinate (R04946, EC 2.5.1.48). Catalysed by cystathionine gamma-synthase: A606_11435.
trans-3-Chloroallyl aldehyde <=> trans-3-Chloro-2-propene-1-ol. trans-3-Chloro-2-propene-1-ol + NAD+ <=> trans-3-Chloroallyl aldehyde + NADH + H+ (R05233, EC 1.1.1.1). Catalysed by alcohol dehydrogenase, propanol-preferring: A606_02720, A606_03375, A606_06975, A606_11420.
cis-3-Chloroallyl aldehyde <=> cis-3-Chloro-2-propene-1-ol. cis-3-Chloro-2-propene-1-ol + NAD+ <=> cis-3-Chloroallyl aldehyde + NADH + H+ (R05234, EC 1.1.1.1). Catalysed by alcohol dehydrogenase, propanol-preferring: A606_02720, A606_03375, A606_06975, A606_11420.
(R)-Lipoate <=> Lipoyl-AMP. ATP + (R)-Lipoate <=> Diphosphate + Lipoyl-AMP (R07770, EC 6.3.1.20). Catalysed by lipoate---protein ligase: A606_03355.
Linamarin <=> Acetone cyanohydrin. Linamarin + H2O <=> Acetone cyanohydrin + beta-D-Glucose (R10040, EC 3.2.1.21). Catalysed by beta-glucosidase: A606_00455.
(S)-2-Aminobutanoate <=> 2-Oxobutanoate. (S)-2-Aminobutanoate + 2-Oxoglutarate <=> 2-Oxobutanoate + L-Glutamate (R10991, EC 2.6.1.42). Catalysed by branched-chain amino acid aminotransferase: A606_04475.
(R)-Lipoate <=> Enzyme N6-(lipoyl)lysine. ATP + (R)-Lipoate + [Lipoyl-carrier protein]-L-lysine <=> Protein N6-(lipoyl)lysine + AMP + Diphosphate (R11143, EC 6.3.1.20). Catalysed by lipoate---protein ligase: A606_03355.
(R)-Lipoate <=> Lipoylprotein. ATP + (R)-Lipoate + Glycine cleavage system H <=> Lipoylprotein + AMP + Diphosphate (R12433, EC 6.3.1.20). Catalysed by lipoate---protein ligase: A606_03355.
Dihydrolipoate <=> Dihydrolipoyl-AMP. ATP + Dihydrolipoate <=> Dihydrolipoyl-AMP + Diphosphate (R12434). Catalysed by lipoate---protein ligase: A606_03355.
Daidzin <=> Daidzein. Daidzin + H2O <=> Daidzein + beta-D-Glucose (R13051, EC 3.2.1.21). Catalysed by beta-glucosidase: A606_00455.

Other genes on the map:
A606_07405: F0F1 ATP synthase subunit A [K02108]
A606_07395: F0F1 ATP synthase subunit B [K02109]
A606_07400: F0F1 ATP synthase subunit C [K02110]
A606_07385: F0F1 ATP synthase subunit alpha [K02111; EC 7.1.2.2, 7.2.2.1]
A606_07375: F0F1 ATP synthase subunit beta [K02112; EC 7.1.2.2, 7.2.2.1]
A606_07390: F0F1 ATP synthase subunit delta [K02113]
atpC (A606_07370): F0F1 ATP synthase subunit epsilon [K02114]
A606_07380: F0F1 ATP synthase subunit gamma [K02115]
A606_03195: cytochrome C oxidase subunit I [K02274; EC 7.1.1.9]
A606_11300: cytochrome C oxidase subunit I [K02274; EC 7.1.1.9]
A606_04500: cytochrome C oxidase subunit II [K02275; EC 7.1.1.9]
A606_04515: cytochrome C oxidase subunit III [K02276; EC 7.1.1.9]
A606_04645: penicillin-binding protein [K03587; EC 3.4.16.4]
A606_05335: NADH dehydrogenase [K03885; EC 1.6.5.9]
A606_04520: ubiquinol-cytochrome C reductase cytochrome C subunit [K03889; EC 7.1.1.8]
A606_04525: ubiquinol-cytochrome C reductase iron-sulfur protein [K03890; EC 7.1.1.8]
A606_04530: ubiquinol-cytochrome C reductase cytochrome B subunit [K03891; EC 7.1.1.8]
A606_00305: penicillin-binding protein [K05364]
A606_09050: D-alanyl-D-alanine carboxypeptidase [K07258; EC 3.4.16.4]
A606_01930: D-alanyl-D-alanine carboxypeptidase [K07259; EC 3.4.16.4, 3.4.21.-]
A606_01025: polyketide synthase [K12437]
A606_00780: arabinofuranosyl transferase A [K13686; EC 2.4.2.46]
A606_04505: cytochrome C oxidase subunit [K27109; EC 7.1.1.9]
A606_08790: cell wall biosynthesis protein [K27775]

Modules complete in this genome:
Valine/isoleucine biosynthesis, pyruvate => valine / 2-oxobutanoate => isoleucine (M00019)
Serine biosynthesis, glycerate-3P => serine (M00020)
Cysteine biosynthesis, serine => cysteine (M00021)
GABA (gamma-Aminobutyrate) shunt (M00027)
Tetrahydrofolate biosynthesis, GTP => THF (M00126)
C10-C20 isoprenoid biosynthesis, bacteria (M00364)
C10-C20 isoprenoid biosynthesis, archaea (M00365)
Histidine biosynthesis, PRPP => histidine (M00026)
Ornithine biosynthesis, glutamate => ornithine (M00028)
De novo purine biosynthesis, PRPP + glutamine => IMP (M00048)
Adenine ribonucleotide biosynthesis, IMP => ADP,ATP (M00049)
Guanine ribonucleotide biosynthesis, IMP => GDP,GTP (M00050)
Pyrimidine ribonucleotide biosynthesis, UMP => UDP/UTP,CDP/CTP (M00052)
Deoxyribonucleotide biosynthesis, ADP/GDP/CDP/UDP => dATP/dGTP/dCTP/dUTP (M00053)
beta-Oxidation, acyl-CoA synthesis (M00086)
Citrate cycle, first carbon oxidation, oxaloacetate => 2-oxoglutarate (M00010)
Citrate cycle, second carbon oxidation, 2-oxoglutarate => oxaloacetate (M00011)
Glyoxylate cycle (M00012)
Glycolysis, core module involving three-carbon compounds (M00002)
Gluconeogenesis, oxaloacetate => fructose-6P (M00003)
Pentose phosphate pathway (Pentose phosphate cycle) (M00004)
PRPP biosynthesis, ribose-5P => PRPP (M00005)
Pentose phosphate pathway, oxidative phase, glucose-6P => ribulose-5P (M00006)
Glycolysis (Embden-Meyerhof pathway), glucose => pyruvate (M00001)
Pantothenate biosynthesis, valine/L-aspartate => pantothenate (M00119)
Pentose phosphate pathway, non-oxidative phase, fructose-6P => ribose-5P (M00007)
Citrate cycle (TCA cycle, Krebs cycle) (M00009)
Proline biosynthesis, glutamate => proline (M00015)
Lysine biosynthesis, succinyl-DAP pathway, aspartate => lysine (M00016)
Methionine biosynthesis, aspartate => homoserine => methionine (M00017)
Threonine biosynthesis, aspartate => homoserine => threonine (M00018)
Coenzyme A biosynthesis, pantothenate => CoA (M00120)
C5 isoprenoid biosynthesis, mevalonate pathway (M00095)
Purine degradation, xanthine => urea (M00546)
Cytochrome bc1 complex respiratory unit (M00151)
Cytochrome c oxidase, prokaryotes (M00155)
Betaine biosynthesis, choline => betaine (M00555)
Glycine cleavage system (M00621)
Isoleucine biosynthesis, threonine => 2-oxobutanoate => isoleucine (M00570)
F-type ATPase, prokaryotes and chloroplasts (M00157)
Phosphate acetyltransferase-acetate kinase pathway, acetyl-CoA => acetate (M00579)
Leucine biosynthesis, 2-oxoisovalerate => 2-oxoisocaproate (M00432)
Fatty acid biosynthesis, elongation (M00083)
CAM (Crassulacean acid metabolism), dark (M00168)
Pyruvate oxidation, pyruvate => acetyl-CoA (M00307)
beta-Oxidation (M00087)
Arginine biosynthesis, ornithine => arginine (M00844)
dTDP-L-Rha biosynthesis, Glc-1P => dTDP-L-Rha (M00793)
Glycogen biosynthesis, glucose-1P => glycogen/starch (M00854)
Lipoic acid biosynthesis, plants and bacteria, octanoyl-ACP => dihydrolipoyl-E2/H (M00881)
Pyrimidine deoxyribonucleotide biosynthesis, UDP => dTTP (M00938)
Betaine degradation, bacteria, betaine => pyruvate (M00975)
Heme biosynthesis, bacteria, glutamyl-tRNA => coproporphyrin III => heme (M00926)
UDP-GlcNAc biosynthesis, prokaryotes, Fru-6P => UDP-GlcNAc (M00909)
Pyridoxal phosphate biosynthesis, R5P + glyceraldehyde-3P + glutamine => pyridoxal-P (M00916)
Thiamine salvage pathway, HMP/HET => TMP (M00899)
UDP-MurNAc biosynthesis, Fru-6P => UDP-MurNAc (M00995)
Galactofuranan biosynthesis, decaprenyl phosphate + UDP-GlcNAc (+ dTDP-Rha/UDP-Galf) => GL-5 (M00888)
UDP-Galf biosynthesis, UDP-Glc => UDP-Galf (M01004)
Methylcitrate cycle (M00982)
GDP-Man biosynthesis, Fru-6P => GDP-Man (M01000)

Related pathways:
Glycolysis / Gluconeogenesis; Citrate cycle (TCA cycle); Pentose phosphate pathway; Pentose and glucuronate interconversions; Fructose and mannose metabolism; Galactose metabolism; Fatty acid biosynthesis; Fatty acid degradation; Ubiquinone and other terpenoid-quinone biosynthesis; Oxidative phosphorylation; Arginine biosynthesis; Purine metabolism; Pyrimidine metabolism; Alanine, aspartate and glutamate metabolism; Glycine, serine and threonine metabolism; Monobactam biosynthesis; Cysteine and methionine metabolism; Valine, leucine and isoleucine degradation; Valine, leucine and isoleucine biosynthesis; Lysine biosynthesis; Lysine degradation; Arginine and proline metabolism; Carbapenem biosynthesis; Histidine metabolism; Tyrosine metabolism; Phenylalanine metabolism; Benzoate degradation; Tryptophan metabolism; Phenylalanine, tyrosine and tryptophan biosynthesis; Novobiocin biosynthesis; beta-Alanine metabolism; Taurine and hypotaurine metabolism; Selenocompound metabolism; Cyanoamino acid metabolism; D-Amino acid metabolism; Glutathione metabolism; Starch and sucrose metabolism; Other types of O-glycan biosynthesis; Mannose type O-glycan biosynthesis; Amino sugar and nucleotide sugar metabolism; Streptomycin biosynthesis; Polyketide sugar unit biosynthesis; Acarbose and validamycin biosynthesis; O-Antigen nucleotide sugar biosynthesis; O-Antigen repeat unit biosynthesis; Exopolysaccharide biosynthesis; Peptidoglycan biosynthesis; Teichoic acid biosynthesis; Glycerolipid metabolism; Inositol phosphate metabolism; Glycerophospholipid metabolism; Sphingolipid metabolism; Pyruvate metabolism; Xylene degradation; Chloroalkane and chloroalkene degradation; Naphthalene degradation; Aminobenzoate degradation; Glyoxylate and dicarboxylate metabolism; Nitrotoluene degradation; Propanoate metabolism; Styrene degradation; Butanoate metabolism; C5-Branched dibasic acid metabolism; One carbon pool by folate; Methane metabolism; Carbon fixation by Calvin cycle; Other carbon fixation pathways; Thiamine metabolism; Riboflavin metabolism; Vitamin B6 metabolism; Nicotinate and nicotinamide metabolism; Pantothenate and CoA biosynthesis; Biotin metabolism; Lipoic acid metabolism; Folate biosynthesis; Porphyrin metabolism; Terpenoid backbone biosynthesis; Limonene degradation; Carotenoid biosynthesis; Pinene, camphor and geraniol degradation; Nitrogen metabolism; Sulfur metabolism; Caprolactam degradation; Degradation of flavonoids; Biosynthesis of various plant secondary metabolites; Biosynthesis of siderophore group nonribosomal peptides
